KBase model GCF_000024785.1: Valine, leucine and isoleucine degradation
Organism: Gordonia bronchialis DSM 43247
20 reactions and 51 genes.
The model file names no subsystems; reactions are grouped by the subsystem or pathway that their identifiers have in BiGG, VMH, KEGG or MetaCyc, so a group may be only a fragment of its pathway.

1. (2S,3S)-3-hydroxy-2-methylbutanoyl-CoA:NAD+ oxidoreductase (rxn02933_c0), EC 1.1.1.178, 1.1.1.35
   NAD + 2-methyl-3-hydroxy-butyryl-CoA <-> NADH + H+ + 2-Methylacetoacetyl-CoA  (cytosol)
   Genes: GBRO_RS22350 and GBRO_RS22095 and GBRO_RS20505 and GBRO_RS03770

2. acetyl-CoA:propanoyl-CoA 2-C-acetyltransferase (rxn00676_c0), EC 2.3.1.16, 2.3.1.9
   Acetyl-CoA + Propionyl-CoA <-> CoA + 2-Methylacetoacetyl-CoA  (cytosol)
   Genes: GBRO_RS22110 and GBRO_RS09625 and GBRO_RS19845 and GBRO_RS07465 and GBRO_RS19710 and GBRO_RS04500 and GBRO_RS22355 and GBRO_RS07935 and GBRO_RS02225

3. 2-methylpropanoyl-CoA:enzyme N6-(dihydrolipoyl)lysine S-(2-methylpropanoyl)transferase (rxn01925_c0), EC 2.3.1.168
   Dihydrolipoamide + Isobutyryl-CoA <-> CoA + S-(2-Methylpropionyl)-dihydrolipoamide  (cytosol)
   Genes: GBRO_RS15275

4. (S)-3-Hydroxy-3-methylglutaryl-CoA hydro-lyase (trans-3-methylglutaconyl-CoA-forming) (rxn01504_c0), EC 4.2.1.18
   HMG-CoA <-> H2O + 3-Methylglutaconyl-CoA  (cytosol)
   Genes: GBRO_RS19015

5. 3-Methylcrotonoyl-CoA:carbon-dioxide ligase (ADP-forming) (rxn02889_c0), EC 6.4.1.4
   ATP + H2CO3 + Dimethylacryloyl-CoA <-> ADP + Phosphate + H+ + 3-Methylglutaconyl-CoA  (cytosol)
   Genes: (GBRO_RS19025 and GBRO_RS12535 and GBRO_RS06680) or (GBRO_RS06675 and GBRO_RS19030)

6. L-Isoleucine:2-oxoglutarate aminotransferase (rxn01575_c0), EC 2.6.1.42
   2-Oxoglutarate + L-Isoleucine <-> L-Glutamate + 3MOP  (cytosol)
   Genes: GBRO_RS15250

7. L-Valine:2-oxoglutarate aminotransferase (rxn00903_c0), EC 2.6.1.42, 2.6.1.6
   2-Oxoglutarate + L-Valine <-> L-Glutamate + 3-Methyl-2-oxobutanoate  (cytosol)
   Genes: GBRO_RS15250

8. L-Leucine:2-oxoglutarate aminotransferase (rxn00806_c0), EC 2.6.1.42, 2.6.1.6, 2.6.1.67
   2-Oxoglutarate + L-Leucine <-> L-Glutamate + 4MOP  (cytosol)
   Genes: GBRO_RS15250

9. L-leucine:NAD+ oxidoreductase(deaminating) (rxn00804_c0), EC 1.4.1.9
   H2O + NAD + L-Leucine <-> NADH + NH3 + H+ + 4MOP  (cytosol)
   Genes: GBRO_RS20425

10. L-Valine:NAD+ oxidoreductase(deaminating) (rxn01045_c0), EC 1.4.1.-, 1.4.1.23, 1.4.1.9
   H2O + NAD + L-Valine <-> NADH + NH3 + H+ + 3-Methyl-2-oxobutanoate  (cytosol)
   Genes: GBRO_RS20425

11. (S)-3-Hydroxyisobutyryl-CoA hydro-lyase (rxn02949_c0), EC 4.2.1.17
   H2O + Methacrylyl-CoA <-> (S)-3-Hydroxyisobutyryl-CoA  (cytosol)
   Genes: (GBRO_RS04505 and GBRO_RS04265) or (GBRO_RS04480 and GBRO_RS12625 and GBRO_RS15555 and GBRO_RS12690 and GBRO_RS16280 and GBRO_RS02425 and GBRO_RS15925 and GBRO_RS16725 and GBRO_RS16700 and GBRO_RS19680 and GBRO_RS20715 and GBRO_RS08810 and GBRO_RS04585 and GBRO_RS13575 and GBRO_RS06295)

12. (S)-3-Hydroxyisobutyryl-CoA hydrolase (rxn03433_c0), EC 3.1.2.4
   H2O + (S)-3-Hydroxyisobutyryl-CoA -> CoA + H+ + 3-Hydroxyisobutyrate  (cytosol)
   Genes: GBRO_RS07480 and GBRO_RS20720

13. (2S,3S)-3-Hydroxy-2-methylbutanoyl-CoA hydro-liase (rxn02934_c0), EC 4.2.1.17
   2-methyl-3-hydroxy-butyryl-CoA <-> H2O + Tiglyl-CoA  (cytosol)
   Genes: (GBRO_RS04480 and GBRO_RS12625 and GBRO_RS15555 and GBRO_RS12690 and GBRO_RS16280 and GBRO_RS02425 and GBRO_RS15925 and GBRO_RS16725 and GBRO_RS16700 and GBRO_RS19680 and GBRO_RS20715 and GBRO_RS08810 and GBRO_RS04585 and GBRO_RS13575 and GBRO_RS06295) or GBRO_RS22350

14. Branched-chain acyl-CoA dehydrogenase (rxn02270_c0), EC 1.3.99.12
   FADH2 + Tiglyl-CoA -> FAD + H+ + 2-Methylbutyryl-CoA  (cytosol)
   Genes: GBRO_RS19390 or (GBRO_RS23925 and GBRO_RS17230 and GBRO_RS05305 and GBRO_RS02370)

15. (S)-2-methylbutanoyl-CoA:enzyme N6-(dihydrolipoyl)lysine S-(2-methylbutanoyl)transferase (rxn06335_c0), EC 2.3.1.168
   Dihydrolipoamide + 2-Methylbutyryl-CoA <-> CoA + S-(2-Methylbutanoyl)-dihydrolipoamide-E  (cytosol)
   Genes: GBRO_RS15275

16. Methylmalonyl-CoA epimerase (rxn01996_c0), EC 5.1.99.1
   L-methylmalonyl-CoA <-> D-methylmalonyl-CoA  (cytosol)
   Genes: GBRO_RS09620

17. 3-Methylbutanoyl-CoA:(acceptor) 2,3-oxidoreductase (rxn02866_c0), EC 1.3.8.4, 1.3.99.10, 1.3.99.3
   FADH2 + Dimethylacryloyl-CoA -> FAD + H+ + Isovaleryl-CoA  (cytosol)
   Genes: GBRO_RS19035 and GBRO_RS06685

18. 3-methylbutanoyl-CoA:enzyme N6-(dihydrolipoyl)lysine S-(3-methylbutanoyl)transferase (rxn06586_c0), EC 2.3.1.168
   Dihydrolipoamide + Isovaleryl-CoA <-> CoA + S-(3-Methylbutanoyl)-dihydrolipoamide-E  (cytosol)
   Genes: GBRO_RS15275

19. L-Alanine:3-oxopropanoate aminotransferase (rxn02925_c0), EC 2.6.1.18
   L-Alanine + 3-Oxo-2-methylpropanoate <-> Pyruvate + L-3-Amino-isobutyrate  (cytosol)
   Genes: GBRO_RS08720

20. (R)-Methylmalonyl-CoA CoA-carbonylmutase (rxn00602_c0), EC 5.4.99.2
   L-methylmalonyl-CoA <-> Succinyl-CoA  (cytosol)
   Genes: GBRO_RS12035